Amino acid metabolism: Lysine degradation in an organism or community that the file does not name
Subsystem of iLB1025 (pwendering/respiration_modelling), a genome-scale metabolic model of an organism or community that the file does not name. It holds 3 reactions and 2 genes.
The model file names no subsystems; reactions are grouped by the subsystem or pathway that their identifiers have in BiGG, VMH, KEGG or MetaCyc, so a group may be only a fragment of its pathway.

1. L-lysine-alpha-ketoglutarate reductase (SACCD_c)
   2-Oxoglutarate + H+ + L-Lysine + NADPH -> H2O + NADP+ + L-Saccharopine  (cytoplasm)
   Genes: 303777

2. Aminoadipic semialdehyde synthase (AASS_c)
   H2O + NAD+ + L-Saccharopine -> L-2-Aminoadipate 6-semialdehyde + L-Glutamate + H+ + NADH  (cytoplasm)
   Genes: 303777

3. L-aminoadipate-semialdehyde dehydrogenase (NADPH) (AASDH1_c)
   L-2-Aminoadipate 6-semialdehyde + H2O + NADP+ -> L-2-Aminoadipate + 2 H+ + NADPH  (cytoplasm)
   Genes: 301989

Genes: 303777, 301989